De Novo Triacylglycerol Biosynthesis TG(16:1(9Z)/22:1(13Z)/20:3(8Z,11Z,14Z)) (SMP0032918, PW033820)

Organism: Homo sapiens
Category: Metabolite Pathway / Metabolic

Summary:
A triglyceride (TG, triacylglycerol, TAG, or triacylglyceride) is an ester derived from glycerol and three fatty acids. Triglycerides are the main constituents of body fat in humans and other animals, as well as vegetable fat. They are also present in the blood to enable the bidirectional transference of adipose fat and blood glucose from the liver, and are a major component of human skin oils. (Wikipedia) De novo biosynthesis of triglycerides is also known as the phosphatidic acid pathway, and it is mainly associated with the liver and adipose tissue. All membrane-localized enzymes are coloured dark green in the image. First, dihydroxyacetone phosphate (or glycerone phosphate) from glycolysis is used by the cytosolic enzyme glycerol-3-phosphate dehydrogenase [NAD(+)] to synthesize sn-glycerol 3-phosphate. Second, the mitochondrial outer membrane enzyme glycerol-3-phosphate acyltransferase esterifies an acyl-group to the sn-1 position of sn-glycerol 3-phosphate to form 1-acyl-sn-glycerol 3-phosphate (lysophosphatidic acid or LPA). The next three steps are localized to the endoplasmic reticulum membrane. The enzyme 1-acyl-sn-glycerol-3-phosphate acyltransferase converts LPA into phosphatidic acid (1,2-diacyl-sn-glycerol 3-phosphate) by esterifying an acyl-group to the sn-2 position of the glycerol backbone. Next, magnesium-dependent phosphatidate phosphatase catalyzes the conversion of phosphatidic acid into diacylglycerol. Last, the enzyme diacylglycerol O-acyltransferase synthesizes triacylglycerol from diacylglycerol and a fatty acyl-CoA.

Reactions and transport:
1. NADH + Dihydroxyacetone phosphate + Hydrogen Ion => NAD + Glycerol 3-phosphate; catalyst: Glycerol-3-phosphate dehydrogenase [NAD(+)], cytoplasmic (GPD1)
2. Palmitoleyl-CoA + Glycerol 3-phosphate => Coenzyme A + LPA(16:1(9Z)/0:0); catalyst: Glycerol-3-phosphate acyltransferase 1, mitochondrial (GPAM)
3. LPA(16:1(9Z)/0:0) + Erucoyl-CoA => Coenzyme A + PA(16:1(9Z)/22:1(13Z)); catalyst: 1-acyl-sn-glycerol-3-phosphate acyltransferase alpha (AGPAT1)
4. Water + PA(16:1(9Z)/22:1(13Z)) => DG(16:1(9Z)/22:1(13Z)/0:0) + Phosphate; catalyst: Phosphatidate phosphatase LPIN1 (LPIN1)
5. DG(16:1(9Z)/22:1(13Z)/0:0) + Dihomo-gamma-Linolenoyl-CoA => Coenzyme A + TG(16:1(9Z)/22:1(13Z)/20:3(8Z,11Z,14Z)); catalyst: Diacylglycerol O-acyltransferase 1 (DGAT1)

Linked pathways:
Glycolysis via Dihydroxyacetone phosphate

Proteins:
Glycerol-3-phosphate acyltransferase 1, mitochondrial (GPAM, Q9HCL2); Glycerol-3-phosphate dehydrogenase [NAD(+)], cytoplasmic (GPD1, P21695); 1-acyl-sn-glycerol-3-phosphate acyltransferase alpha (AGPAT1, Q99943); Diacylglycerol O-acyltransferase 1 (DGAT1, O75907); Phosphatidate phosphatase LPIN1 (LPIN1, Q14693)

Metabolites:
Coenzyme A; DG(16:1(9Z)/22:1(13Z)/0:0); Dihomo-gamma-Linolenoyl-CoA; Dihydroxyacetone phosphate; Erucoyl-CoA; Glycerol 3-phosphate; Hydrogen Ion; LPA(16:1(9Z)/0:0); NAD; NADH; PA(16:1(9Z)/22:1(13Z)); Palmitoleyl-CoA; Phosphate; TG(16:1(9Z)/22:1(13Z)/20:3(8Z,11Z,14Z)); Water

References:
PMID 18238778, PMID 21873652, PMID 16214399, PMID 8944226, PMID 24549054, PMID 7772607, PMID 14702039, PMID 17974005